One subsystem of Mycoplasma_genitalium_G-37_SEED_model (yw595/SEED), a genome-scale metabolic model of Mycoplasmoides genitalium: 23 reactions and 8 genes.
The model file names no subsystems; reactions are grouped by the subsystem or pathway that their identifiers have in BiGG, VMH, KEGG or MetaCyc, so a group may be only a fragment of its pathway.

reaction | equation | compartment | EC | gene rule | PMID
ATP:AMP phosphotransferase | ATP + AMP <=> 2 ADP | cytosol | 2.7.4.3 | peg.174 | -
ATP phosphohydrolase (protein-secreting) | H2O + ATP => ADP + Phosphate + H+ | cytosol | 3.6.1.3 | unknown gene | -
ATP:AMP phosphotransferase | ATP + dAMP <=> ADP + dADP | cytosol | 2.7.4.3 | peg.174 | -
ATP:nucleoside-diphosphate phosphatransferase | ATP + dADP <=> ADP + dATP | cytosol | 2.7.4.6 | unknown gene | -
ATP:(d)GMP phosphotransferase | ATP + dGMP <=> ADP + dGDP | cytosol | 2.7.4.8 | peg.109 | -
ATP:nucleoside-diphosphate phosphatransferase | ATP + dGDP <=> ADP + dGTP | cytosol | 2.7.4.6 | unknown gene | -
ATP:inosine 5'-phosphotransferase | ATP + Inosine <=> ADP + IMP | cytosol | 2.7.1.73 | unknown gene | -
ATP:nucleoside-diphosphate phosphatransferase | ATP + GDP <=> ADP + GTP | cytosol | 2.7.4.6 | unknown gene | -
ATP:nucleoside-diphosphate phosphatransferase | ATP + IDP <=> ADP + ITP | cytosol | 2.7.4.6 | unknown gene | -
Adenosine:orthophosphate ribosyltransferase | Phosphate + H+ + Adenosine <=> Adenine + Ribose 1-phosphate | cytosol | 2.4.2.1 | peg.49 | -
AMP:pyrophosphate phosphoribosyltransferase | PRPP + Adenine => PPi + AMP | cytosol | 2.4.2.8 | peg.284 | -
Deoxyadenosine:orthophosphate ribosyltransferase | Phosphate + H+ + Deoxyadenosine <=> Adenine + deoxyribose-1-phosphate | cytosol | 2.4.2.4 | peg.49 | -
Deoxyguanosine:orthophosphate ribosyltransferase | Phosphate + H+ + Deoxyguanosine <=> Guanine + deoxyribose-1-phosphate | cytosol | 2.4.2.4 | peg.49 | -
Guanine aminohydrolase | H2O + H+ + Guanine => NH3 + XAN | cytosol | 3.5.4.3 | unknown gene | -
Xanthosine:orthophosphate ribosyltransferase | Phosphate + H+ + Xanthosine <=> XAN + Ribose 1-phosphate | cytosol | 2.4.2.-, 2.4.2.1 | peg.49 | -
guanosine:orthophosphate ribosyltransferase | Phosphate + H+ + Guanosine <=> Guanine + Ribose 1-phosphate | cytosol | 2.4.2.15 | peg.49 | -
GMP:pyrophosphate phosphoribosyltransferase | PRPP + Guanine => PPi + GMP | cytosol | 2.4.2.7 | peg.471 | -
ATP:(d)GMP phosphotransferase | ATP + GMP <=> ADP + GDP | cytosol | 2.7.4.8 | peg.109 | -
inosine:orthophosphate ribosyltransferase | Phosphate + H+ + Inosine <=> HYXN + Ribose 1-phosphate | cytosol | 2.4.2.15 | peg.49 | -
IMP:pyrophosphate phosphoribosyltransferase | PRPP + HYXN => PPi + IMP | cytosol | 2.4.2.8 | peg.471 | -
Deoxyinosine:orthophosphate ribosyltransferase | Phosphate + H+ + Deoxyinosine <=> HYXN + deoxyribose-1-phosphate | cytosol | 2.4.2.4 | peg.49 | -
Ribonucleotide reductase: ADP | ADP + trdrd => H2O + dADP + trdox | cytosol | 1.17.4.1 | peg.235 and peg.236 and peg.237 | -
Ribonucleotide reductase: GDP | GDP + trdrd => H2O + dGDP + trdox | cytosol | 1.17.4.1 | peg.235 and peg.236 and peg.237 | -

Genes: peg.174, peg.284, peg.109, peg.471, peg.49, peg.235, peg.236, peg.237

Subsystem: Purine metabolism